AGORA2 Staphylococcus aureus M0055: genome-scale metabolic model of Staphylococcus aureus M0055 (version 2.01)
AGORA2 reconstructs the metabolism of human-associated microbes: drafts from KBase/ModelSEED refined with the DEMETER pipeline (Heinken et al. 2023, PMID 36658342).

The model has 1408 reactions, 1176 metabolites and 841 genes. Metabolites by compartment: cytosol 1008, extracellular space 168.

Subsystems (reactions, genes):
- Transport, extracellular: 192, 151
- Exchange/demand reaction: 186, 111
- Glycerophospholipid metabolism: 158, 23
- Fatty acid synthesis: 124, 11
- Cell wall biosynthesis: 71, 32
- Nucleotide interconversion: 67, 32
- Valine, leucine, and isoleucine metabolism: 33, 26
- Glycolysis/gluconeogenesis: 33, 32
- Arginine and proline metabolism: 25, 27
- Ubiquinone and other terpenoid-quinone biosynthesis: 24, 11
- Folate metabolism: 24, 20
- Pyrimidine synthesis: 23, 14
- Pyruvate metabolism: 22, 26
- Glycine, serine, alanine, and threonine metabolism: 22, 23
- Citric acid cycle: 21, 21
- Pentose phosphate pathway: 20, 19
- Methionine and cysteine metabolism: 19, 21
- Peptide metabolism: 18, 3
- Histidine metabolism: 17, 16
- Reactions with no subsystem: 15, 21
- Vitamin B2 metabolism: 14, 14
- Aminosugar metabolism: 13, 16
- Vitamin B12 metabolism: 11, 3
- CoA synthesis: 11, 11
- Purine synthesis: 11, 11
- Phenylalanine metabolism: 11, 11
- Purine catabolism: 10, 10
- Heme synthesis: 10, 10
- Pyrimidine catabolism: 10, 5
- NAD metabolism: 10, 9
- Galactose metabolism: 9, 6
- Tryptophan metabolism: 9, 14
- Fatty acid oxidation: 9, 8
- Thiamine metabolism: 9, 9
- Lysine metabolism: 8, 10
- Alanine and aspartate metabolism: 8, 8
- Drug metabolism: 7, 4
- Glutamate metabolism: 7, 8
- Terpenoid backbone biosynthesis: 7, 5
- Glyoxylate and dicarboxylate metabolism: 7, 9
- Glutathione metabolism: 6, 4
- Urea cycle: 6, 7
- Cholesterol metabolism: 6, 5
- Fructose and mannose metabolism: 6, 6
- Propanoate metabolism: 5, 7
- Butanoate metabolism: 5, 5
- Biotin metabolism: 5, 6
- Squalene and cholesterol synthesis: 5, 6
- Starch and sucrose metabolism: 5, 3
- Unassigned: 5, 4
- Beta-alanine metabolism: 4, 3
- Nucleotide salvage pathway: 4, 4
- Vitamin B6 metabolism: 3, 4
- Pentose and glucuronate interconversions: 3, 3
- Tetrahydrobiopterin metabolism: 3, 2
- Naphthalene degradation: 3, 1
- Inositol phosphate metabolism: 3, 1
- Tyrosine metabolism: 3, 4
- ROS detoxification: 3, 8
- Polycyclic aromatic hydrocarbon degradation: 2, 1
- Aminobenzoate degradation: 2, 2
- Methane metabolism: 2, 2
- Oxidative phosphorylation: 2, 5
- tRNA Charging: 2, 2
- Nitrogen metabolism: 2, 1
- Sulfur metabolism: 2, 4
- Benzoate degradation: 1, 1
- Miscellaneous: 1, 0
- Selenoamino acid metabolism: 1, 1
- Biosynthesis of siderophore group nonribosomal peptides: 1, 1
- Lipoate metabolism: 1, 2
- Others: 1, 1